One subsystem of Path2Models BMID000000142063, a genome-scale metabolic model of Campylobacter jejuni subsp. jejuni PT14: 8 reactions and 8 genes.
The model assigns no subsystems; reactions are grouped by the KEGG pathway of their KEGG reaction, so a group may be only a fragment of its pathway. Arrows are two-way because the pipeline did not curate directions.

reaction | equation | compartment | EC | gene rule | PMID
Hydrogen selenide:NADP+ oxidoreductase | 2 H(+) + 3 H2O + 3 NADP(+) + hydrogen selenide ⇌ 5 H(+) + selenous acid + 3 NADPH | intracellular | 1.8.1.2, 1.8.1.9 | A911_00705 or A911_02725 | -
ATP:selenide, water phosphotransferase | H2O + ATP + hydrogen selenide ⇌ H(+) + selenophosphate + AMP + phosphate | intracellular | 2.7.9.3 | A911_07245 | -
selenophosphate:L-seryl-tRNASec selenium transferase | H(+) + phosphate + L-selenocysteinyl-tRNA(Sec) ⇌ selenophosphate + L-seryl-tRNA(Sec) | intracellular | 2.9.1.1 | A911_06695 | -
ATP:selenate adenylyltransferase | 2 H(+) + selenic acid + ATP ⇌ 2 H(+) + diphosphate(3-) + adenosine 5'-phosphoselenate | intracellular | 2.7.7.4 | A911_07745 | -
Selenomethionine:tRNAMet ligase (AMP-forming) | diphosphate(3-) + AMP + Sem-tRNA(Met) ⇌ L-selenomethionine + ATP + tRNA(Met) | intracellular | 6.1.1.10 | A911_04065 | -
5-methyltetrahydropteroyltri-L-glutamate:L-selenohomocysteine Se-methyltransferase | 5 H(+) + L-selenomethionine + tetrahydropteroyltri-L-glutamate(4-) ⇌ 5 H(+) + selenohomocysteine + 5-methyltetrahydropteroyltri-L-glutamate(4-) | intracellular | 2.1.1.13, 2.1.1.14 | A911_05825 | -
Selenocystathionine L-homocysteine-lyase (deaminating) | 2 H(+) + NH4(+) + pyruvate + selenohomocysteine ⇌ 2 H(+) + L-selenocystathionine + H2O | intracellular | 4.4.1.8 | A911_06770 | -
methaneselenol:NADP+ oxidoreductase | 2 H2O + 2 NADP(+) + methylselenol ⇌ 2 H(+) + Methylselenic acid + 2 NADPH | intracellular | 1.8.1.9 | A911_00705 or A911_02725 | -

Genes: A911_00705, A911_02725, A911_07245, A911_04065, A911_07745, A911_06695, A911_06770, A911_05825

Subsystem: Selenocompound metabolism